Microbial metabolism in diverse environments - Oceanicoccus sagamiensis (part 1 of 2)
KEGG pathway osg01120
Organism: Oceanicoccus sagamiensis (Prokaryotes > Bacteria > other Gammaproteobacteria > Oceanicoccus)
Derived from the reference map by orthology, which does not show that the pathway is active here.
Class: Pathway map

## Pentose phosphate pathway, non-oxidative phase, fructose-6P => ribose-5P (module M00007, complete in this genome)
Step 1: D-Fructose 6-phosphate + D-Glyceraldehyde 3-phosphate <=> D-Erythrose 4-phosphate + D-Xylulose 5-phosphate (R01067, EC 2.2.1.1). Catalysed by transketolase: BST96_06015.
Step 2: D-Erythrose 4-phosphate + D-Fructose 6-phosphate <=> Sedoheptulose 7-phosphate + D-Glyceraldehyde 3-phosphate. Sedoheptulose 7-phosphate + D-Glyceraldehyde 3-phosphate <=> D-Erythrose 4-phosphate + D-Fructose 6-phosphate (R08575, EC 2.2.1.2). Catalysed by transaldolase: BST96_14930.
Step 3: Sedoheptulose 7-phosphate + D-Glyceraldehyde 3-phosphate <=> D-Ribose 5-phosphate + D-Xylulose 5-phosphate (R01641, EC 2.2.1.1). Catalysed by transketolase: BST96_06015.
Step 4: D-Xylulose 5-phosphate <=> D-Ribulose 5-phosphate. D-Ribulose 5-phosphate <=> D-Xylulose 5-phosphate (R01529, EC 5.1.3.1). Catalysed by ribulose-phosphate 3-epimerase: BST96_09350.
Step 5: D-Ribulose 5-phosphate <=> D-Ribose 5-phosphate. D-Ribose 5-phosphate <=> D-Ribulose 5-phosphate (R01056, EC 5.3.1.6). Catalysed by ribose 5-phosphate isomerase A: BST96_05960.

## Entner-Doudoroff pathway, glucose-6P => glyceraldehyde-3P + pyruvate (module M00008, complete in this genome)
Step 1: beta-D-Glucose 6-phosphate <=> D-Glucono-1,5-lactone 6-phosphate. beta-D-Glucose 6-phosphate + NADP+ <=> D-Glucono-1,5-lactone 6-phosphate + NADPH + H+ (R02736, EC 1.1.1.363, 1.1.1.49). Catalysed by glucose-6-phosphate 1-dehydrogenase: BST96_13870.
Step 2: D-Glucono-1,5-lactone 6-phosphate <=> 6-Phospho-D-gluconate. D-Glucono-1,5-lactone 6-phosphate + H2O <=> 6-Phospho-D-gluconate (R02035, EC 3.1.1.31). Catalysed by 6-phosphogluconolactonase: BST96_13875.
Step 3: 6-Phospho-D-gluconate <=> 2-Dehydro-3-deoxy-6-phospho-D-gluconate. 6-Phospho-D-gluconate <=> 2-Dehydro-3-deoxy-6-phospho-D-gluconate + H2O (R02036, EC 4.2.1.12). Catalysed by phosphogluconate dehydratase: BST96_13865.
Step 4: 2-Dehydro-3-deoxy-6-phospho-D-gluconate <=> D-Glyceraldehyde 3-phosphate + Pyruvate (R05605, EC 4.1.2.14). Catalysed by 2-dehydro-3-deoxyphosphogluconate aldolase / (4S)-4-hydroxy-2-oxoglutarate aldolase: BST96_13880.

## Dissimilatory nitrate reduction, nitrate => ammonia (module M00530, complete in this genome)
Step 1: Nitrate => Nitrite. Nitrite + Acceptor + H2O <=> Nitrate + Reduced acceptor (R00798, EC 1.7.99.-). Catalysed by nitrate reductase (cytochrome): BST96_03875; nitrate reductase (cytochrome), electron transfer subunit: BST96_03880. Alternatively: 2 Ferrocytochrome + Nitrate <=> 2 Ferricytochrome + Nitrite + H2O (R03071, EC 1.9.6.1). Catalysed by nitrate reductase (cytochrome): BST96_03875.
Step 2: Nitrite <=> Ammonia. Ammonia + 3 NAD+ + 2 H2O <=> Nitrite + 3 NADH + 3 H+ (R00787, EC 1.7.1.15). Catalysed by nitrite reductase (NADH) large subunit: BST96_09535; nitrite reductase (NADH) small subunit: BST96_09530.

## CAM (Crassulacean acid metabolism), light (module M00169, complete in this genome)
Step 1: (S)-Malate <=> Pyruvate + CO2. (S)-Malate + NADP+ <=> Pyruvate + CO2 + NADPH + H+ (R00216, EC 1.1.1.40). Catalysed by malate dehydrogenase (oxaloacetate-decarboxylating)(NADP+): BST96_09880.
Step 2: Pyruvate <=> Phosphoenolpyruvate. ATP + Pyruvate + Orthophosphate <=> AMP + Phosphoenolpyruvate + Diphosphate (R00206, EC 2.7.9.1). Catalysed by pyruvate, orthophosphate dikinase: BST96_15995.

## Reductive pentose phosphate cycle (Calvin cycle) (module M00165, partly present)
Step 1: CO2 + D-Ribulose 1,5-bisphosphate <=> 3-Phospho-D-glycerate. Reaction R00024. No gene is listed for this step.
Step 2: 3-Phospho-D-glycerate <=> 3-Phospho-D-glyceroyl phosphate. ATP + 3-Phospho-D-glycerate <=> ADP + 3-Phospho-D-glyceroyl phosphate (R01512, EC 2.7.2.3). Catalysed by phosphoglycerate kinase: BST96_06005.
Step 3: 3-Phospho-D-glyceroyl phosphate <=> D-Glyceraldehyde 3-phosphate. D-Glyceraldehyde 3-phosphate + Orthophosphate + NAD+ <=> 3-Phospho-D-glyceroyl phosphate + NADH + H+ (R01061, EC 1.2.1.12). Catalysed by glyceraldehyde 3-phosphate dehydrogenase (phosphorylating): BST96_16570.
Step 4: D-Glyceraldehyde 3-phosphate <=> Glycerone phosphate (R01015, EC 5.3.1.1). Catalysed by triosephosphate isomerase (TIM): BST96_02115.
Step 5: D-Glyceraldehyde 3-phosphate + Glycerone phosphate <=> D-Fructose 1,6-bisphosphate. D-Fructose 1,6-bisphosphate <=> Glycerone phosphate + D-Glyceraldehyde 3-phosphate (R01068, EC 4.1.2.13). Catalysed by fructose-bisphosphate aldolase, class II: BST96_06000.
Step 6: D-Fructose 1,6-bisphosphate <=> D-Fructose 6-phosphate. D-Fructose 1,6-bisphosphate + H2O <=> D-Fructose 6-phosphate + Orthophosphate (R00762, EC 3.1.3.11). Catalysed by fructose-1,6-bisphosphatase I: BST96_04760.
Step 7: D-Fructose 6-phosphate + D-Glyceraldehyde 3-phosphate <=> D-Erythrose 4-phosphate + D-Xylulose 5-phosphate. Reaction R01067 (BST96_06015), as in step 1 of module M00007.
Step 8: D-Erythrose 4-phosphate + Glycerone phosphate <=> Sedoheptulose 1,7-bisphosphate. Sedoheptulose 1,7-bisphosphate <=> Glycerone phosphate + D-Erythrose 4-phosphate (R01829, EC 4.1.2.13). Catalysed by fructose-bisphosphate aldolase, class II: BST96_06000.
Step 9: From the product of step 7: D-Erythrose 4-phosphate + D-Fructose 6-phosphate <=> Sedoheptulose 7-phosphate + D-Glyceraldehyde 3-phosphate. Reaction R08575 (BST96_14930), as in step 2 of module M00007.
Step 10: From the product of step 8: Sedoheptulose 1,7-bisphosphate <=> Sedoheptulose 7-phosphate. Reaction R01845. No gene is listed for this step.
Step 11: Sedoheptulose 7-phosphate + D-Glyceraldehyde 3-phosphate <=> D-Ribose 5-phosphate + D-Xylulose 5-phosphate. Reaction R01641 (BST96_06015), as in step 3 of module M00007.
Step 12: D-Ribose 5-phosphate <=> D-Ribulose 5-phosphate. Reaction R01056 (BST96_05960), as in step 5 of module M00007.
Step 13: From the product of step 11: D-Xylulose 5-phosphate <=> D-Ribulose 5-phosphate. Reaction R01529 (BST96_09350), as in step 4 of module M00007.
Step 14: D-Ribulose 5-phosphate <=> D-Ribulose 1,5-bisphosphate. Reaction R01523. No gene is listed for this step.

## Pentose phosphate pathway (Pentose phosphate cycle) (module M00004, partly present)
Step 1: beta-D-Glucose 6-phosphate <=> D-Glucono-1,5-lactone 6-phosphate. Reaction R02736 (BST96_13870), as in step 1 of module M00008. Alternatively: beta-D-Glucose 6-phosphate + NAD+ <=> D-Glucono-1,5-lactone 6-phosphate + NADH + H+ (R10907, EC 1.1.1.363). Catalysed by glucose-6-phosphate 1-dehydrogenase: BST96_13870.
Step 2: D-Glucono-1,5-lactone 6-phosphate <=> 6-Phospho-D-gluconate. Reaction R02035 (BST96_13875), as in step 2 of module M00008.
Step 3: 6-Phospho-D-gluconate <=> D-Ribulose 5-phosphate. Reaction R01528 or R10221. No gene is listed for this step.
Step 4: D-Ribulose 5-phosphate <=> D-Xylulose 5-phosphate. Reaction R01529 (BST96_09350), as in step 4 of module M00007.
Step 5: From the product of step 3: D-Ribulose 5-phosphate <=> D-Ribose 5-phosphate. Reaction R01056 (BST96_05960), as in step 5 of module M00007.
Step 6: D-Ribose 5-phosphate + D-Xylulose 5-phosphate <=> Sedoheptulose 7-phosphate + D-Glyceraldehyde 3-phosphate. Reaction R01641 (BST96_06015), as in step 3 of module M00007.
Step 7: Sedoheptulose 7-phosphate + D-Glyceraldehyde 3-phosphate <=> D-Erythrose 4-phosphate + D-Fructose 6-phosphate. Reaction R08575 (BST96_14930), as in step 2 of module M00007.
Step 8: D-Erythrose 4-phosphate + D-Xylulose 5-phosphate <=> D-Fructose 6-phosphate + D-Glyceraldehyde 3-phosphate. Reaction R01067 (BST96_06015), as in step 1 of module M00007.
Step 9: D-Fructose 6-phosphate <=> alpha-D-Glucose 6-phosphate. alpha-D-Glucose 6-phosphate <=> D-Fructose 6-phosphate (R13199, EC 5.3.1.9). Catalysed by glucose-6-phosphate isomerase: BST96_08995, BST96_13860.
Step 10: alpha-D-Glucose 6-phosphate <=> beta-D-Glucose 6-phosphate (R02739, EC 5.1.3.15, 5.3.1.9). Catalysed by glucose-6-phosphate 1-epimerase: BST96_12805; glucose-6-phosphate isomerase: BST96_08995, BST96_13860.

## Reductive citrate cycle (Arnon-Buchanan cycle) (module M00173, partly present)
Step 1: Acetyl-CoA <=> Pyruvate. 2 Reduced ferredoxin + Acetyl-CoA + CO2 + 2 H+ <=> 2 Oxidized ferredoxin + Pyruvate + CoA (R01196, EC 1.2.7.11). Catalysed by 2-oxoglutarate/2-oxoacid ferredoxin oxidoreductase subunit alpha: BST96_15835; 2-oxoglutarate/2-oxoacid ferredoxin oxidoreductase subunit beta: BST96_15840.
Step 2: Pyruvate <=> Phosphoenolpyruvate. Reaction R00206 (BST96_15995), as in step 2 of module M00169.
Step 3: Phosphoenolpyruvate <=> Oxaloacetate. Reaction R00345. No gene is listed for this step.
Step 4: Oxaloacetate <=> (S)-Malate. (S)-Malate + NAD+ <=> Oxaloacetate + NADH + H+ (R00342, EC 1.1.1.37). Catalysed by malate dehydrogenase: BST96_15540.
Step 5: (S)-Malate <=> Fumarate. (S)-Malate <=> Fumarate + H2O (R01082, EC 4.2.1.2). Catalysed by fumarate hydratase, class I: BST96_01270.
Step 6: Fumarate <=> Succinate. Quinone + Succinate <=> Hydroquinone + Fumarate (R02164, EC 1.3.5.1). Catalysed by succinate dehydrogenase flavoprotein subunit: BST96_19705; succinate dehydrogenase iron-sulfur subunit: sdhB (BST96_19700); succinate dehydrogenase cytochrome b subunit: BST96_19715; succinate dehydrogenase membrane anchor subunit: BST96_19710.
Step 7: Succinate <=> Succinyl-CoA. ATP + Succinate + CoA <=> ADP + Orthophosphate + Succinyl-CoA (R00405, EC 6.2.1.5). Catalysed by succinyl-CoA synthetase alpha subunit: BST96_19675; succinyl-CoA synthetase beta subunit: BST96_19680.
Step 8: Succinyl-CoA <=> 2-Oxoglutarate. 2 Reduced ferredoxin + Succinyl-CoA + CO2 + 2 H+ <=> 2 Oxidized ferredoxin + 2-Oxoglutarate + CoA (R01197, EC 1.2.7.11, 1.2.7.3). Catalysed by 2-oxoglutarate/2-oxoacid ferredoxin oxidoreductase subunit alpha: BST96_15835; 2-oxoglutarate/2-oxoacid ferredoxin oxidoreductase subunit beta: BST96_15840.
Step 9: 2-Oxoglutarate <=> Isocitrate. Isocitrate + NADP+ <=> 2-Oxoglutarate + CO2 + NADPH + H+ (R00267, EC 1.1.1.42). Catalysed by isocitrate dehydrogenase: BST96_17745, BST96_17750.
Step 10: Isocitrate <=> cis-Aconitate. Isocitrate <=> cis-Aconitate + H2O (R01900, EC 4.2.1.3). Catalysed by aconitate hydratase 2 / 2-methylisocitrate dehydratase: BST96_18545.
Step 11: cis-Aconitate <=> Citrate. Citrate <=> cis-Aconitate + H2O (R01325, EC 4.2.1.3). Catalysed by aconitate hydratase 2 / 2-methylisocitrate dehydratase: BST96_18545.
Step 12: Citrate <=> (3S)-Citryl-CoA. Reaction R01322. No gene is listed for this step.
Step 13: (3S)-Citryl-CoA <=> Oxaloacetate + Acetyl-CoA. Reaction R00354. No gene is listed for this step.

## F420 biosynthesis, archaea (module M00378, partly present)
Step 1: 5-Amino-6-(1-D-ribitylamino)uracil <=> 5-Amino-5-(4-hydroxybenzyl)-6-(D-ribitylimino)-5,6-dihydrouracil. 5-Amino-6-(1-D-ribitylamino)uracil + L-Tyrosine + S-Adenosyl-L-methionine <=> 5-Amino-5-(4-hydroxybenzyl)-6-(D-ribitylimino)-5,6-dihydrouracil + Iminoglycine + L-Methionine + 5'-Deoxyadenosine (R12161, EC 2.5.1.147). Catalysed by FO synthase: BST96_15205.
Step 2: 5-Amino-5-(4-hydroxybenzyl)-6-(D-ribitylimino)-5,6-dihydrouracil <=> 7,8-Didemethyl-8-hydroxy-5-deazariboflavin. 5-Amino-5-(4-hydroxybenzyl)-6-(D-ribitylimino)-5,6-dihydrouracil + S-Adenosyl-L-methionine <=> 7,8-Didemethyl-8-hydroxy-5-deazariboflavin + Ammonia + L-Methionine + 5'-Deoxyadenosine (R12162, EC 4.3.1.32). Catalysed by FO synthase: BST96_15205.
Step 3: New starting compound: (2S)-2-Phospholactate <=> (2S)-Lactyl-2-diphospho-5'-guanosine. Reaction R09397. No gene is listed for this step.
Step 4: (2S)-Lactyl-2-diphospho-5'-guanosine + 7,8-Didemethyl-8-hydroxy-5-deazariboflavin <=> Coenzyme F420-0. 7,8-Didemethyl-8-hydroxy-5-deazariboflavin + (2S)-Lactyl-2-diphospho-5'-guanosine <=> Coenzyme F420-0 + GMP (R09398, EC 2.7.8.28). Catalysed by LPPG:FO 2-phospho-L-lactate transferase: BST96_15200.
Step 5: Coenzyme F420-0 <=> Coenzyme F420-1. Coenzyme F420-0 + GTP + L-Glutamate <=> Coenzyme F420-1 + GDP + Orthophosphate (R09399, EC 6.3.2.31). Catalysed by coenzyme F420-0:L-glutamate ligase / coenzyme F420-1:gamma-L-glutamate ligase: BST96_15195.
Step 6: Coenzyme F420-1 <=> Coenzyme F420. Coenzyme F420-1 + GTP + L-Glutamate <=> Coenzyme F420 + GDP + Orthophosphate (R09400, EC 6.3.2.34). Catalysed by coenzyme F420-0:L-glutamate ligase / coenzyme F420-1:gamma-L-glutamate ligase: BST96_15195.

## Assimilatory sulfate reduction, sulfate => H2S (module M00176, partly present)
Step 1: Sulfate <=> Adenylyl sulfate. ATP + Sulfate <=> Diphosphate + Adenylyl sulfate (R00529, EC 2.7.7.4). Catalysed by sulfate adenylyltransferase: BST96_13040.
Step 2: Adenylyl sulfate <=> 3'-Phosphoadenylyl sulfate. ATP + Adenylyl sulfate <=> ADP + 3'-Phosphoadenylyl sulfate (R00509, EC 2.7.1.25). Catalysed by adenylylsulfate kinase: BST96_13035.
Step 3: 3'-Phosphoadenylyl sulfate <=> Sulfite. Thioredoxin + 3'-Phosphoadenylyl sulfate <=> Thioredoxin disulfide + Sulfite + Adenosine 3',5'-bisphosphate (R02021, EC 1.8.4.8). Catalysed by phosphoadenosine phosphosulfate reductase: BST96_19975.
Step 4: Sulfite <=> Hydrogen sulfide. Hydrogen sulfide + 3 NADP+ + 3 H2O <=> Sulfite + 3 NADPH + 3 H+ (R00858, EC 1.8.1.2). Catalysed by sulfite reductase (NADPH) hemoprotein beta-component: BST96_16460.

## Dimethylsulfoniopropionate (DMSP) degradation, demethylation pathway, DMSP => methanethiol (module M00990, partly present)
Step 1: S,S-Dimethyl-beta-propiothetin <=> 3-(Methylthio)propanoate. Reaction R10333. No gene is listed for this step.
Step 2: 3-(Methylthio)propanoate <=> 3-(Methylthio)propanoyl-CoA. ATP + 3-(Methylthio)propanoate + CoA <=> AMP + Diphosphate + 3-(Methylthio)propanoyl-CoA (R10820, EC 6.2.1.44). Catalysed by 3-(methylthio)propionyl---CoA ligase: BST96_20060.
Step 3: 3-(Methylthio)propanoyl-CoA <=> 3-(Methylthio)acryloyl-CoA. 3-(Methylthio)propanoyl-CoA + Acceptor <=> 3-(Methylthio)acryloyl-CoA + Reduced acceptor (R11130, EC 1.3.99.41). Catalysed by 3-(methylsulfanyl)propanoyl-CoA dehydrogenase: BST96_19120, BST96_20055.
Step 4: 3-(Methylthio)acryloyl-CoA <=> Methanethiol + Acetaldehyde. Reaction R10936. No gene is listed for this step.

## Further reactions
Acetyl-CoA <=> Malonyl-CoA. ATP + Acetyl-CoA + HCO3- <=> ADP + Orthophosphate + Malonyl-CoA (R00742, EC 6.4.1.2). Catalysed by acetyl-CoA carboxylase, biotin carboxylase subunit: BST96_05065; acetyl-CoA carboxylase carboxyl transferase subunit alpha: BST96_13290; acetyl-CoA carboxylase carboxyl transferase subunit beta: BST96_18590; acetyl-CoA carboxylase biotin carboxyl carrier protein: BST96_05060, BST96_16490.
3-Hydroxypropionyl-CoA <=> Propenoyl-CoA. 3-Hydroxypropionyl-CoA <=> Propenoyl-CoA + H2O (R03045, EC 4.2.1.17). Catalysed by 3-hydroxyacyl-CoA dehydrogenase / enoyl-CoA hydratase / 3-hydroxybutyryl-CoA epimerase: BST96_02695, BST96_16970; 3-hydroxyacyl-CoA dehydrogenase / enoyl-CoA hydratase / 3-hydroxybutyryl-CoA epimerase / enoyl-CoA isomerase: BST96_19125.
(S)-Methylmalonyl-CoA <=> (R)-Methylmalonyl-CoA. (R)-Methylmalonyl-CoA <=> (S)-Methylmalonyl-CoA (R02765, EC 5.1.99.1). Catalysed by methylmalonyl-CoA/ethylmalonyl-CoA epimerase: BST96_07520, BST96_11065, BST96_19455.
(R)-Methylmalonyl-CoA <=> Succinyl-CoA (R00833, EC 5.4.99.2). Catalysed by methylmalonyl-CoA mutase: BST96_19450.
Crotonoyl-CoA <=> (S)-3-Hydroxybutanoyl-CoA. (S)-3-Hydroxybutanoyl-CoA <=> Crotonoyl-CoA + H2O (R03026, EC 4.2.1.17). Catalysed by 3-hydroxyacyl-CoA dehydrogenase / enoyl-CoA hydratase / 3-hydroxybutyryl-CoA epimerase: BST96_02695, BST96_16970; 3-hydroxyacyl-CoA dehydrogenase / enoyl-CoA hydratase / 3-hydroxybutyryl-CoA epimerase / enoyl-CoA isomerase: BST96_19125; enoyl-CoA hydratase / 3-hydroxyacyl-CoA dehydrogenase: BST96_14790.
(S)-3-Hydroxybutanoyl-CoA <=> Acetoacetyl-CoA. (S)-3-Hydroxybutanoyl-CoA + NAD+ <=> Acetoacetyl-CoA + NADH + H+ (R01975, EC 1.1.1.35). Catalysed by 3-hydroxyacyl-CoA dehydrogenase / enoyl-CoA hydratase / 3-hydroxybutyryl-CoA epimerase: BST96_02695, BST96_16970; 3-hydroxyacyl-CoA dehydrogenase / enoyl-CoA hydratase / 3-hydroxybutyryl-CoA epimerase / enoyl-CoA isomerase: BST96_19125; enoyl-CoA hydratase / 3-hydroxyacyl-CoA dehydrogenase: BST96_14790.
Acetoacetyl-CoA <=> Acetyl-CoA. 2 Acetyl-CoA <=> CoA + Acetoacetyl-CoA (R00238, EC 2.3.1.16, 2.3.1.9). Catalysed by acetyl-CoA C-acetyltransferase: BST96_02560, BST96_02625, BST96_02700, BST96_02925, BST96_09085, BST96_14595, BST96_16965, BST96_18985; acetyl-CoA acyltransferase: BST96_14595, BST96_19130.
(2S)-Ethylmalonyl-CoA <=> (2R)-Ethylmalonyl-CoA (R09979, EC 5.1.99.1). Catalysed by methylmalonyl-CoA/ethylmalonyl-CoA epimerase: BST96_07520, BST96_11065, BST96_19455.
Oxaloacetate + Acetyl-CoA <=> Citrate. Citrate + CoA <=> Acetyl-CoA + H2O + Oxaloacetate (R00351, EC 2.3.3.1). Catalysed by citrate synthase: BST96_19720.
Isocitrate <=> Oxalosuccinate. Isocitrate + NADP+ <=> Oxalosuccinate + NADPH + H+ (R01899, EC 1.1.1.42). Catalysed by isocitrate dehydrogenase: BST96_17745, BST96_17750.
Oxalosuccinate <=> 2-Oxoglutarate. Oxalosuccinate <=> 2-Oxoglutarate + CO2 (R00268, EC 1.1.1.42). Catalysed by isocitrate dehydrogenase: BST96_17745, BST96_17750.
2-Oxoglutarate <=> L-Glutamate. L-Glutamate + NADP+ + H2O <=> 2-Oxoglutarate + Ammonia + NADPH + H+ (R00248, EC 1.4.1.13, 1.4.1.4). Catalysed by glutamate dehydrogenase (NADP+): BST96_10890; glutamate synthase (NADPH) large chain: BST96_08815; glutamate synthase (NADPH) small chain: BST96_08820.
5-Aminopentanoate <=> 5-Oxopentanoate. 5-Aminopentanoate + 2-Oxoglutarate <=> 5-Oxopentanoate + L-Glutamate (R02274, EC 2.6.1.48). Catalysed by 4-aminobutyrate aminotransferase / (S)-3-amino-2-methylpropionate transaminase / 5-aminovalerate transaminase: BST96_18790.
5-Oxopentanoate <=> Glutarate. 5-Oxopentanoate + NAD+ + H2O <=> Glutarate + NADH + H+ (R02401, EC 1.2.1.20). Catalysed by succinate-semialdehyde dehydrogenase / glutarate-semialdehyde dehydrogenase: gabD (BST96_06700), gabD (BST96_16850).
(S)-2-Hydroxyglutarate <=> 2-Oxoglutarate. (S)-2-Hydroxyglutarate + Quinone <=> 2-Oxoglutarate + Hydroquinone (R12217, EC 1.1.5.13). Catalysed by (S)-2-hydroxyglutarate dehydrogenase: BST96_06230.
Glycine <=> L-Serine. 5,10-Methylenetetrahydrofolate + Glycine + H2O <=> Tetrahydrofolate + L-Serine (R00945, EC 2.1.2.1). Catalysed by glycine hydroxymethyltransferase: glyA (BST96_09905).
L-Serine <=> Hydroxypyruvate. L-Serine + Glyoxylate <=> Hydroxypyruvate + Glycine (R00588, EC 2.6.1.45). Catalysed by alanine-glyoxylate transaminase / serine-glyoxylate transaminase / serine-pyruvate transaminase: BST96_09545, BST96_11770.
2-Phospho-D-glycerate <=> Phosphoenolpyruvate. 2-Phospho-D-glycerate <=> Phosphoenolpyruvate + H2O (R00658, EC 4.2.1.11). Catalysed by enolase 1/2/3: BST96_00660.
trans-Cinnamate <=> cis-3-(3-Carboxyethenyl)-3,5-cyclohexadiene-1,2-diol. trans-Cinnamate + Oxygen + NADH + H+ <=> cis-3-(3-Carboxyethenyl)-3,5-cyclohexadiene-1,2-diol + NAD+ (R06783, EC 1.14.12.19). Catalysed by 3-phenylpropionate/trans-cinnamate dioxygenase ferredoxin component: BST96_03565.
trans-3-Hydroxycinnamate <=> trans-2,3-Dihydroxycinnamate. trans-3-Hydroxycinnamate + Oxygen + NADH + H+ <=> trans-2,3-Dihydroxycinnamate + H2O + NAD+ (R06787, EC 1.14.13.127). Catalysed by 3-(3-hydroxy-phenyl)propionate hydroxylase: BST96_17355.
2-(1,2-Epoxy-1,2-dihydrophenyl)acetyl-CoA <=> 2-Oxepin-2(3H)-ylideneacetyl-CoA (R09837, EC 5.3.3.18). Catalysed by 2-(1,2-epoxy-1,2-dihydrophenyl)acetyl-CoA isomerase: BST96_15855.
3-Oxo-5,6-dehydrosuberyl-CoA <=> 5-Carboxy-2-pentenoyl-CoA. 3-Oxo-5,6-dehydrosuberyl-CoA + CoA <=> 5-Carboxy-2-pentenoyl-CoA + Acetyl-CoA (R09839, EC 2.3.1.223). Catalysed by 2-(1,2-epoxy-1,2-dihydrophenyl)acetyl-CoA isomerase: BST96_15855.
5-Carboxy-2-pentenoyl-CoA <=> (3S)-3-Hydroxyadipyl-CoA. 5-Carboxy-2-pentenoyl-CoA + H2O <=> (3S)-3-Hydroxyadipyl-CoA (R06942, EC 4.2.1.17). Catalysed by 3-hydroxyacyl-CoA dehydrogenase / enoyl-CoA hydratase / 3-hydroxybutyryl-CoA epimerase: BST96_02695, BST96_16970; 3-hydroxyacyl-CoA dehydrogenase / enoyl-CoA hydratase / 3-hydroxybutyryl-CoA epimerase / enoyl-CoA isomerase: BST96_19125.
(3S)-3-Hydroxyadipyl-CoA <=> 3-Oxoadipyl-CoA. (3S)-3-Hydroxyadipyl-CoA + NAD+ <=> 3-Oxoadipyl-CoA + NADH + H+ (R06941, EC 1.1.1.157, 1.1.1.35). Catalysed by 3-hydroxybutyryl-CoA dehydrogenase: BST96_15000; 3-hydroxyacyl-CoA dehydrogenase / enoyl-CoA hydratase / 3-hydroxybutyryl-CoA epimerase: BST96_02695, BST96_16970; 3-hydroxyacyl-CoA dehydrogenase / enoyl-CoA hydratase / 3-hydroxybutyryl-CoA epimerase / enoyl-CoA isomerase: BST96_19125.
3-Oxoadipyl-CoA <=> Succinyl-CoA. Succinyl-CoA + Acetyl-CoA <=> CoA + 3-Oxoadipyl-CoA (R00829, EC 2.3.1.16). Catalysed by acetyl-CoA acyltransferase: BST96_14595, BST96_19130.
Acetate <=> Acetyl phosphate. ATP + Acetate <=> ADP + Acetyl phosphate (R00315, EC 2.7.2.1). Catalysed by acetate kinase: BST96_09605.
Acetate <=> Acetyl-CoA. ATP + Acetate + CoA <=> AMP + Diphosphate + Acetyl-CoA (R00235, EC 6.2.1.1). Catalysed by acetyl-CoA synthetase: BST96_04770.
10-Formyltetrahydrofolate <=> 5,10-Methenyltetrahydrofolate. 5,10-Methenyltetrahydrofolate + H2O <=> 10-Formyltetrahydrofolate + H+ (R01655, EC 3.5.4.9). Catalysed by methylenetetrahydrofolate dehydrogenase (NADP+) / methenyltetrahydrofolate cyclohydrolase: BST96_18900.
5,10-Methenyltetrahydrofolate <=> 5,10-Methylenetetrahydrofolate. 5,10-Methylenetetrahydrofolate + NADP+ <=> 5,10-Methenyltetrahydrofolate + NADPH (R01220, EC 1.5.1.5). Catalysed by methylenetetrahydrofolate dehydrogenase (NADP+) / methenyltetrahydrofolate cyclohydrolase: BST96_18900.
5,10-Methylenetetrahydrofolate <=> 5-Methyltetrahydrofolate. 5-Methyltetrahydrofolate + NAD+ <=> 5,10-Methylenetetrahydrofolate + NADH + H+ (R07168, EC 1.5.1.54). Catalysed by methylenetetrahydrofolate reductase (NADH): BST96_06035.
Maleamate <=> Maleic acid. Maleic acid + Ammonia <=> Maleamate + H2O (R03540, EC 3.5.1.107). Catalysed by maleamate amidohydrolase: BST96_04575, BST96_08990.
Maleic acid <=> Fumarate (R01087, EC 5.2.1.1). Catalysed by maleate isomerase: BST96_04605, BST96_11010, BST96_13805, BST96_17350, BST96_17360.
(2R)-3-Sulfolactate <=> 3-Sulfopyruvate. (2R)-3-Sulfolactate + NAD+ <=> 3-Sulfopyruvate + NADH + H+ (R07136, EC 1.1.1.37). Catalysed by malate dehydrogenase: BST96_15540.
L-Aspartate <=> 4-Phospho-L-aspartate. ATP + L-Aspartate <=> ADP + 4-Phospho-L-aspartate (R00480, EC 2.7.2.4). Catalysed by aspartate kinase: BST96_12165.
4-Phospho-L-aspartate <=> L-Aspartate 4-semialdehyde. L-Aspartate 4-semialdehyde + Orthophosphate + NADP+ <=> 4-Phospho-L-aspartate + NADPH + H+ (R02291, EC 1.2.1.11). Catalysed by aspartate-semialdehyde dehydrogenase: BST96_18620.
Oxaloacetate <=> Phosphoenolpyruvate. ATP + Oxaloacetate <=> ADP + Phosphoenolpyruvate + CO2 (R00341, EC 4.1.1.49). Catalysed by phosphoenolpyruvate carboxykinase (ATP): BST96_05530.
Nitrate <=> Nitrite. Nitrite + H2O + 2 Oxidized ferredoxin <=> Nitrate + 2 Reduced ferredoxin (R00791, EC 1.7.7.2). Catalysed by ferredoxin-nitrate reductase: BST96_09525.
(Z)-But-2-ene-1,2,3-tricarboxylate <=> (2S,3R)-3-Hydroxybutane-1,2,3-tricarboxylate. (2S,3R)-3-Hydroxybutane-1,2,3-tricarboxylate <=> (Z)-But-2-ene-1,2,3-tricarboxylate + H2O (R04425, EC 4.2.1.99). Catalysed by aconitate hydratase 2 / 2-methylisocitrate dehydratase: BST96_18545.
Acetaldehyde <=> Acetate. Acetaldehyde + NAD+ + H2O <=> Acetate + NADH + H+ (R00710, EC 1.2.1.3). Catalysed by aldehyde dehydrogenase (NAD+): BST96_02605, BST96_16835, BST96_17860, BST96_20125, BST96_20245.
Glycolate <=> Glyoxylate. Glycolate + Oxygen <=> Glyoxylate + Hydrogen peroxide (R00475, EC 1.1.3.15). Catalysed by glycolate dehydrogenase FAD-linked subunit: BST96_04045, BST96_04565.
Glycolate <=> Glyoxylate. Glycolate + Acceptor <=> Glyoxylate + Reduced acceptor (R00476, EC 1.1.99.14). Catalysed by glycolate dehydrogenase FAD-linked subunit: BST96_04045, BST96_04565.
(S)-Malate <=> Glyoxylate. (S)-Malate + CoA <=> Acetyl-CoA + H2O + Glyoxylate (R00472, EC 2.3.3.9). Catalysed by malate synthase: BST96_03630.
Pyruvate <=> Phosphoenolpyruvate. ATP + Pyruvate <=> ADP + Phosphoenolpyruvate (R00200, EC 2.7.1.40). Catalysed by pyruvate kinase: BST96_12825.
3-Phosphonopyruvate <=> Phosphonoacetaldehyde. 3-Phosphonopyruvate <=> Phosphonoacetaldehyde + CO2 (R04053, EC 4.1.1.82). Catalysed by phosphonopyruvate decarboxylase: BST96_06900.
Enolpyruvoyl-2-diphospho-5'-guanosine + 7,8-Didemethyl-8-hydroxy-5-deazariboflavin <=> Dehydro coenzyme F420-0. Enolpyruvoyl-2-diphospho-5'-guanosine + 7,8-Didemethyl-8-hydroxy-5-deazariboflavin <=> GMP + Dehydro coenzyme F420-0 (R12648, EC 2.7.8.28). Catalysed by LPPG:FO 2-phospho-L-lactate transferase: BST96_15200.
Pyruvate <=> Acetyl-CoA. Pyruvate + CoA + NAD+ <=> Acetyl-CoA + CO2 + NADH + H+ (R00209, EC 1.2.1.104). Catalysed by pyruvate dehydrogenase E1 component: BST96_04495, BST96_15075; dihydrolipoyl dehydrogenase: BST96_16930, BST96_19685; pyruvate dehydrogenase E2 component (dihydrolipoyllysine-residue acetyltransferase): BST96_15080, BST96_16925.
